SRR9275086.asm1 (Gibbons-Lab/2021_microbiome_course_data): Fatty Acid Metabolism
Organism: an organism or community that the file does not name
21 reactions and 9 genes.
The model file names no subsystems; reactions are grouped by the subsystem or pathway that their identifiers have in BiGG, VMH, KEGG or MetaCyc, so a group may be only a fragment of its pathway.

1. 2 4 dienoyl CoA reductase (24DECOAR)
   2 trans 4 cis decadienoyl CoA + H+ + NADPH => Trans-Dec-2-enoyl-CoA + NADP+  (cytosol)
   Genes: k141_6_26

2. Stearoyl CoA desaturase  n C180CoA   n C181CoA (DESAT18), EC 1.14.19.1
   H+ + NADPH + O2 + Stearoyl-CoA (n-C18:0CoA) => 2 H2O + NADP+ + Octadecenoyl-CoA (n-C18:1CoA)  (cytosol)

3. Linoleoyl-CoA hydrolase (18:2(9Z,12Z)) (FACOAE1829Z12Z), EC 3.1.2.2
   H2O + Linoleic coenzyme A => CoA + H+ + Linoleic acid (all cis C18:2) n-6  (cytosol)
   Genes: k141_47_416

4. Fatty acid  CoA ligase  tetradecenoate (FACOAL141), EC 6.2.1.3
   ATP + CoA + Tetradecenoate (n-C14:1) => AMP + Diphosphate + Tetradecenoyl-CoA (n-C14:1CoA)  (cytosol)
   Genes: k141_14_7 or k141_29_124 or k141_29_129 or k141_29_72

5. Fatty acid  CoA ligase  hexanoate (FACOAL60i)
   ATP + CoA + Hexanoate (n-C6:0) => AMP + Hexanoyl-CoA (n-C6:0CoA) + Diphosphate  (cytosol)

6. Palmitoyl Coenzyme A Hydrolase (HMR_0260)
   H2O + Vaccenyl coenzyme A => CoA + H+ + Vaccenic acid  (cytosol)
   Genes: k141_47_416

7. Malonyl-CoA Decarboxylase cytoplasmic (MCD), EC 4.1.1.9
   H+ + Malonyl CoA => Acetyl-CoA + CO2  (cytosol)
   Genes: k141_47_258 and k141_47_259

8. Fatty acid synthase  n C80   lumped reaction (FAS80_L), EC 2.3.1.85
   Acetyl-CoA + 8 H+ + 3 Malonyl CoA + 6 NADPH => 3 CO2 + 4 CoA + 2 H2O + 6 NADP+ + Octanoate (n-C8:0)  (cytosol)
   Genes: k141_47_260

9. Fatty acid synthase  n C100 (FAS100), EC 2.3.1.85
   3 H+ + Malonyl CoA + 2 NADPH + Octanoate (n-C8:0) => CO2 + CoA + Decanoate (n-C10:0) + H2O + 2 NADP+  (cytosol)
   Genes: k141_47_260

10. Fatty acid synthase  n C120 (FAS120), EC 2.3.1.85
   Decanoate (n-C10:0) + 3 H+ + Malonyl CoA + 2 NADPH => CO2 + CoA + Dodecanoate (n-C12:0) + H2O + 2 NADP+  (cytosol)
   Genes: k141_47_260

11. Fatty acid synthase  n C140 (FAS140), EC 2.3.1.85
   Dodecanoate (n-C12:0) + 3 H+ + Malonyl CoA + 2 NADPH => CO2 + CoA + H2O + 2 NADP+ + Tetradecanoate (n-C14:0)  (cytosol)
   Genes: k141_47_260

12. Fatty acid synthase  n C160 (FAS160), EC 2.3.1.85
   3 H+ + Malonyl CoA + 2 NADPH + Tetradecanoate (n-C14:0) => CO2 + CoA + H2O + Hexadecanoate (n-C16:0) + 2 NADP+  (cytosol)
   Genes: k141_47_260

13. Fatty acid synthase  n C180 (FAS180), EC 2.3.1.85
   3 H+ + Hexadecanoate (n-C16:0) + Malonyl CoA + 2 NADPH => CO2 + CoA + H2O + 2 NADP+ + Octadecanoate (n-C18:0)  (cytosol)
   Genes: k141_47_260

14. Fatty acid synthase  n C181 (FAS181)
   4 H+ + Hexadecanoate (n-C16:0) + Malonyl CoA + 3 NADPH + O2 => CO2 + CoA + 3 H2O + 3 NADP+ + Octadecenoate (n-C18:1)  (cytosol)
   Genes: k141_47_260

15. Fatty acid synthase  n C161 (FAS161)
   4 H+ + Malonyl CoA + 3 NADPH + O2 + Tetradecanoate (n-C14:0) => CO2 + CoA + 3 H2O + Hexadecenoate (n-C16:1) + 3 NADP+  (cytosol)
   Genes: k141_47_260

16. FAO11
   ATP + 8 CoA + 6 FAD + 7 H2O + Hexadecenoate (n-C16:1) + 7 NAD+ => 8 Acetyl-CoA + AMP + 6 FADH2 + 7 H+ + 7 NADH + Diphosphate  (cytosol)

17. Long-Chain-Fatty-Acid Coenzyme A Ligase (HMR_0188)
   ATP + CoA + Dodecanoate (n-C12:0) => AMP + Dodecanoyl-CoA (n-C12:0CoA) + Diphosphate  (cytosol)
   Genes: k141_14_7 or k141_29_129 or k141_29_72

18. Fatty acid CoA thioesterase  pentanoate (FACOAE50)
   H2O + Pentanoyl-CoA => CoA + H+ + Pentanoate  (cytosol)
   Genes: k141_47_416

19. Fatty acid  CoA ligase  pentanoate (FACOAL50i)
   ATP + CoA + Pentanoate => AMP + Diphosphate + Pentanoyl-CoA  (cytosol)

20. Fatty acid CoA thioesterase  heptanoate (FACOAE70)
   H2O + Heptanoyl-COA => CoA + H+ + Heptanoate  (cytosol)
   Genes: k141_47_416

21. Acyl-CoA synthetase (7:0) (FACOAL_70_c)
   ATP + CoA + Heptanoate => AMP + Heptanoyl-COA + Diphosphate  (cytosol)
   Genes: k141_14_7 or k141_29_129